AGORA2 Staphylococcus aureus M1063: Exchange/demand reaction
Organism: Staphylococcus aureus M1063
183 reactions and 114 genes.

1. Demand for ATP, Cytosolic (DM_atp_c_)
   ATP + Water → ADP + proton + hydrogenphosphate  (cytosol)

2. DNA replication (dreplication)
   → DNA replication  (cytosol)
   Genes: U5G_RS14785 and U5G_RS08485 and U5G_RS16240 and U5G_RS17120 and U5G_RS14410 and U5G_RS10670 and unknown gene and U5G_RS14305 and U5G_RS15300 and U5G_RS17210 and U5G_RS04400 and U5G_RS08490 and U5G_RS08510 and U5G_RS16235 and U5G_RS08505 and U5G_RS15870 and (U5G_RS10210 or U5G_RS14485 or U5G_RS14480 or U5G_RS12505 or U5G_RS05450) and U5G_RS04395 and U5G_RS16565 and U5G_RS16685 and U5G_RS15305 and U5G_RS10625 and unknown gene

3. Protein biosynthesis (pbiosynthesis)
   → Protein biosynthesis  (cytosol)
   Genes: U5G_RS06180 and (U5G_RS15220 or U5G_RS06145) and U5G_RS10215 and U5G_RS06205 and U5G_RS06075 and U5G_RS06085 and unknown gene and U5G_RS16970 and U5G_RS17340 and U5G_RS06090 and U5G_RS11030 and (U5G_RS10835 or U5G_RS0103525) and U5G_RS06195 and U5G_RS10700 and U5G_RS04370 and U5G_RS16630 and U5G_RS11020 and U5G_RS06135 and U5G_RS06130 and U5G_RS06150 and U5G_RS06115 and U5G_RS06045 and U5G_RS06095 and U5G_RS11025 and U5G_RS16680 and U5G_RS06215 and U5G_RS06190 and U5G_RS06160 and U5G_RS10980 and U5G_RS14320 and U5G_RS16845 and U5G_RS05565 and U5G_RS06120 and U5G_RS06140 and U5G_RS06170 and U5G_RS14360 and U5G_RS16900 and U5G_RS06200 and U5G_RS11055 and U5G_RS06185 and U5G_RS11360 and U5G_RS06155 and (U5G_RS18660 or U5G_RS16510 or U5G_RS15215) and U5G_RS14720 and U5G_RS16980 and U5G_RS06165 and U5G_RS15780 and U5G_RS08555 and U5G_RS17025 and U5G_RS13925 and unknown gene and U5G_RS10205 and U5G_RS08525 and U5G_RS14735 and U5G_RS06125 and U5G_RS04375 and U5G_RS10970 and U5G_RS11060 and U5G_RS17095 and U5G_RS17115 and unknown gene and U5G_RS16905 and U5G_RS14900 and U5G_RS08480 and U5G_RS17485 and U5G_RS13835 and U5G_RS17100 and U5G_RS17290 and U5G_RS14815 and U5G_RS14210 and U5G_RS04380 and U5G_RS13930 and U5G_RS10795 and U5G_RS13200 and U5G_RS06050 and U5G_RS06175 and U5G_RS06210

4. RNA transcription (rtranscription)
   → RNA transcription  (cytosol)
   Genes: U5G_RS14730 and U5G_RS08585 and U5G_RS06080 and U5G_RS08475 and U5G_RS15795 and unknown gene and U5G_RS08580 and U5G_RS11045 and U5G_RS14865 and unknown gene and U5G_RS14405 and U5G_RS11040 and U5G_RS16560

Boundary reactions, cytosol, leaves the system: 4-Hydroxy-benzyl alcohol; 5-deoxyribose; 5-Methylthio-D-ribose; S-Adenosyl-4-methylthio-2-oxobutanoate; Hydroquinone; Sodium; Biotin; 5-Deoxyadenosine; teichuronic acid (GlcA + GalNac, 45 repeating unit).

Boundary reactions, cytosol, both ways: 4,5-dihydroxy-2,3-pentanedione; Produced biomass; Peptidoglycan polymer (n-1 subunits); Sulfur.

Boundary reactions, extracellular space, both ways: 2-Oxobutanoate; 5-Aminosalicylic Acid (Mesalamine); 7-Aminoclonazepam; Acetate; N-Acetyl-5-Aminosalicylic Acid; Acetaldehyde; N-acetyl-D-glucosamine; N-Acetylisoniazid; N-acetylneuraminate; (R)-Acetoin; Adenine; Adenosine; Adenosylcobalamin; 2-Oxoglutarate; D-alanine; L-alanine; L-alanyl-L-aspartate; L-alanyl-L-glutamine; L-alanyl-L-glutamate; L-alanylglycine; L-alanyl-L-histidine; L-alanyl-L-leucine; L-alanyl-L-threonine; 7-Amino Nitrozepam; L-arabinose; Arbutin; L-arginine; Arsenobetaine; arsenite; arsenate; L-aspartate; Biotin; benzoate; Benzamide; calcium(2+); Cob(I)alamin; Cadmium; L-cysteinylglycine; Chloramphenicol; Choline; Choline sulfate; Citrate; Chloride; Carbon dioxide; Co2+; L-Carnitine; crotonobetaine; Cu2+; L-cysteine; Cytidine; Clonazepam; 2-deoxyadenosine; Deoxycytidine; Gemcitabine; 2,2-Difluorodeoxyuridine; Deoxyguanosine; Diacetyl; Deoxyinosine; 2-deoxy-D-ribose; Deoxyuridine; Ethanol; formaldehyde; Fe2+; Fe3+; Ferrichrome; Folate; Formate; D-Fructose; L-Fucose 1-phosphate; D-Glucose 6-phosphate; D-Galactose; galactitol; D-Glucosamine; gamma-butyrobetaine; D-glucose; D-gluconate; L-glutamine; L-glutamate; Glycine; Glycyl-L-asparagine; Glycyl-L-aspartate; glycine betaine; Glycerol; Glycerol 3-phosphate; Gly-Cys; Glycyl-L-glutamine; Glycyl-L-glutamate; Glycylleucine; Glycyl-L-methionine; Glycylphenylalanine; Glycylproline; Glycyl-L-tyrosine; proton; Water; Hydrogen sulfide; Hg2+; L-histidine; L-isoleucine; Inosine; Isoniazid; potassium; D-lactate; L-lactate; Lactose; L-leucine; L-lysine; L-malate; Maltose; Maltohexaose; maltotriose; D-Mannose; D-Mannose 6-phosphate; methanol; D-Methionine; L-methionine; L-methionyl-L-alanine; L-methionine-R-sulfoxide; L-Methionine Sulfoxide; magnesium; Mn2+; D-Mannitol; Menaquinone 7; Menaquinone 8; Sodium; Nicotinate; Nicotinamide; Nitrosochloramphenicol; Ammonium; nickel; Nitrite; Nitrate; Nitrazepam, Benzalin, Neozepam; O2; Ornithine; Lead; Protoheme; hydrogenphosphate; Pimelate; (R)-Pantothenate; Diphosphate; L-proline; Putrescine; R406; R788 (Fostamatinib); D-ribose; Riboflavin; Salicin; D-glucitol; D-serine; L-serine.

Boundary reactions, extracellular space, both ways: Siroheme; sulfate; Spermidine; Succinate; Sucrose; Thiamin; Thymidine; trimethylamine; Trimethylamine N-oxide; Trehalose; uracil; Urea; Uridine; L-valine; Xanthine; Zinc.

Genes: U5G_RS14785, U5G_RS08485, U5G_RS16240, U5G_RS17120, U5G_RS14410, U5G_RS10670, U5G_RS14305, U5G_RS15300, U5G_RS17210, U5G_RS04400, U5G_RS08490, U5G_RS08510, U5G_RS16235, U5G_RS08505, U5G_RS15870, U5G_RS10210, U5G_RS14485, U5G_RS14480, U5G_RS12505, U5G_RS05450, U5G_RS04395, U5G_RS16565, U5G_RS16685, U5G_RS15305, U5G_RS10625, U5G_RS06180, U5G_RS15220, U5G_RS06145, U5G_RS10215, U5G_RS06205, U5G_RS06075, U5G_RS06085, U5G_RS16970, U5G_RS17340, U5G_RS06090, U5G_RS11030, U5G_RS10835, U5G_RS0103525, U5G_RS06195, U5G_RS10700, U5G_RS04370, U5G_RS16630, U5G_RS11020, U5G_RS06135, U5G_RS06130, U5G_RS06150, U5G_RS06115, U5G_RS06045, U5G_RS06095, U5G_RS11025, U5G_RS16680, U5G_RS06215, U5G_RS06190, U5G_RS06160, U5G_RS10980, U5G_RS14320, U5G_RS16845, U5G_RS05565, U5G_RS06120, U5G_RS06140, U5G_RS06170, U5G_RS14360, U5G_RS16900, U5G_RS06200, U5G_RS11055, U5G_RS06185, U5G_RS11360, U5G_RS06155, U5G_RS18660, U5G_RS16510, U5G_RS15215, U5G_RS14720, U5G_RS16980, U5G_RS06165, U5G_RS15780, U5G_RS08555, U5G_RS17025, U5G_RS13925, U5G_RS10205, U5G_RS08525, U5G_RS14735, U5G_RS06125, U5G_RS04375, U5G_RS10970, U5G_RS11060, U5G_RS17095, U5G_RS17115, U5G_RS16905, U5G_RS14900, U5G_RS08480, U5G_RS17485, U5G_RS13835, U5G_RS17100, U5G_RS17290, U5G_RS14815, U5G_RS14210, U5G_RS04380, U5G_RS13930, U5G_RS10795, U5G_RS13200, U5G_RS06050, U5G_RS06175, U5G_RS06210, U5G_RS14730, U5G_RS08585, U5G_RS06080, U5G_RS08475, U5G_RS15795, U5G_RS08580, U5G_RS11045, U5G_RS14865, U5G_RS14405, U5G_RS11040, U5G_RS16560